Arginine and proline metabolism in Saccharomyces cerevisiae
Subsystem of Saccharomyces cerevisiae-O-971.6200882588859 (SandraCastilloPriego/CarveFungi), a genome-scale metabolic model of Saccharomyces cerevisiae. It holds 14 reactions and 15 genes.
The model file names no subsystems; reactions are grouped by the subsystem or pathway that their identifiers have in BiGG, VMH, KEGG or MetaCyc, so a group may be only a fragment of its pathway.

1. 4-Aminobutyraldehyde:NAD+ oxidoreductase(1.2.1.3|1.2.1.19|1.2.1.-)
   4-ammoniobutanal + H2O + NAD(1-) -> 4-aminobutanoate + 3 H+ + NADH(2-)  (cytosol)
   Genes: NP_013892.1 or NP_015264.1 or NP_013893.1
   KEGG R01986

2. 4-Aminobutyraldehyde:NAD+ oxidoreductase(1.2.1.3|1.2.1.19|1.2.1.-)
   4-ammoniobutanal + H2O + NAD(1-) -> 4-aminobutanoate + 3 H+ + NADH(2-)  (mitochondrion)
   Genes: NP_015019.1 or NP_010996.2
   KEGG R01986

3. spermidine:oxygen oxidoreductase (spermidine-forming) (1.5.3.16|1.5.3.17)
   H2O + dioxygen + spermine(4+) -> 3-aminopropanal + hydrogen peroxide + spermidine(3+) + H+  (cytosol)
   Genes: NP_013733.1
   KEGG R09076

4. spermidine:oxygen oxidoreductase (3-aminopropanal-forming) (1.5.3.17)
   H2O + dioxygen + spermidine(3+) -> 3-aminopropanal + hydrogen peroxide + putrescine + H+  (cytosol)
   Genes: NP_013733.1
   KEGG R09077

5. acetyl-CoA:L-glutamate N-acetyltransferase (2.3.1.1)
   acetyl-CoA(4-) + L-glutamate -> N-acetyl-L-glutamate(2-) + coenzyme A(4-) + H+  (mitochondrion)
   Genes: NP_012464.1
   KEGG R00259

6. urea-1-carboxylate amidohydrolase (3.5.1.54), EC 6.3.4.6
   urea-1-carboxylate + H2O + 3 H+ -> 2 CO2 + 2 ammonium  (cytosol)
   Genes: NP_009767.1
   KEGG R00005

7. L-Arginine amidinohydrolase (3.5.3.1)
   L-argininium + H2O -> L-ornithinium(1+) + Urea  (cytosol)
   Genes: NP_015214.1
   KEGG R00551

8. Carbamoyl-phosphate:L-ornithine carbamoyltransferase (2.1.3.3)
   carbamoyl phosphate(2-) + L-ornithinium(1+) -> L-citrulline zwitterion + H+ + phosphate  (cytosol)
   Genes: NP_012447.1
   KEGG R01398

9. L-Ornithine:2-oxo-acid aminotransferase (2.6.1.13)
   2-oxoglutarate + L-ornithinium(1+) -> L-glutamic 5-semialdehyde zwitterion + L-glutamate  (cytosol)
   Genes: NP_013542.1
   KEGG R00667

10. spontaneous reaction
   L-glutamic 5-semialdehyde zwitterion <-> (S)-1-pyrroline-5-carboxylate + H2O + H+  (cytosol)
   KEGG R03314

11. L-Proline:NADP+ 5-oxidoreductase (1.5.1.2)
   (S)-1-pyrroline-5-carboxylate + 2 H+ + NADPH(4-) -> NADP(3-) + L-proline zwitterion  (cytosol)
   KEGG R01251

12. L-ornithine carboxy-lyase (putrescine-forming) (4.1.1.17)
   H+ + L-ornithinium(1+) -> CO2 + putrescine  (cytosol)
   Genes: NP_012737.1
   KEGG R00670

13. glutamate 5-kinase, EC 2.7.2.11
   ATP(4-) + D-glutamate -> ADP(3-) + L-gamma-glutamyl phosphate(2-)  (cytosol)
   Genes: NP_010586.3 or NP_011898.1
   KEGG R00239

14. L-glutamate-5-semialdehyde:NADP+ 5-oxidoreductase (phosphorylating) (1.2.1.41)
   L-gamma-glutamyl phosphate(2-) + H+ + NADPH(4-) -> L-glutamic 5-semialdehyde zwitterion + NADP(3-) + phosphate  (cytosol)
   Genes: NP_014968.1
   KEGG R03313

Genes: NP_013892.1, NP_015264.1, NP_013893.1, NP_015019.1, NP_010996.2, NP_014968.1, NP_013733.1, NP_012447.1, NP_012464.1, NP_013542.1, NP_009767.1, NP_015214.1, NP_012737.1, NP_010586.3, NP_011898.1